One subsystem of filtered-Reactions.tbl (DriesClose/Validation-PaRMMoSaHN), a genome-scale metabolic model of an organism or community that the file does not name: 19 reactions and 6 genes.

1. sucrose glucohydrolase, EC 3.2.1.26, 3.2.1.48
   H2O + Sucrose → D-Glucose + D-Fructose  (cytosol)
   Genes: MAHDIM_03940 or MAHDIM_04270

2. ATP:D-glucose 6-phosphotransferase, EC 2.7.1.1, 2.7.1.2
   D-Glucose + ATP → H+ + ADP + D-glucose-6-phosphate  (cytosol)
   Genes: MAHDIM_11645

3. Amylomaltase (maltotriose), EC 2.4.1.25, 2.4.1.3
   Maltose + Amylotriose ⇌ D-Glucose + Maltotetraose  (cytosol)
   Genes: MAHDIM_08105 or MAHDIM_09455

4. Amylomaltase (maltotetraose), EC 2.4.1.25, 2.4.1.3
   Maltose + Maltotetraose ⇌ D-Glucose + Maltopentaose  (cytosol)
   Genes: MAHDIM_08105 or MAHDIM_09455

5. Amylomaltase (maltopentaose), EC 2.4.1.25, 2.4.1.3
   Maltose + Maltopentaose ⇌ D-Glucose + Maltohexaose  (cytosol)
   Genes: MAHDIM_08105 or MAHDIM_09455

6. Amylomaltase (maltohexaose), EC 2.4.1.25, 2.4.1.3
   Maltose + Maltohexaose ⇌ D-Glucose + Maltoheptaose  (cytosol)
   Genes: MAHDIM_08105 or MAHDIM_09455

7. Maltodextrin glucosidase (maltotriose), EC 3.2.1.20
   H2O + Amylotriose → Maltose + D-Glucose  (cytosol)
   Genes: MAHDIM_04270

8. maltose glucohydrolase, EC 3.2.1.20
   H2O + Maltose → 2 D-Glucose  (cytosol)
   Genes: MAHDIM_04270

9. 1,4-alpha-D-Glucan:orthophosphate alpha-D-glucosyltransferase, EC 2.4.1.1
   Phosphate + Starch → Glucose-1-phosphate + Amylose  (cytosol)
   Genes: MAHDIM_04265

10. glycogen phosphorylase, EC 2.4.1.1
   Phosphate + branching glycogen ⇌ Glucose-1-phosphate + glycogen(n-1)branch  (cytosol)
   Genes: MAHDIM_04265

11. Maltodextrin glucosidase (dextrin), EC 3.2.1.20
   5 H2O + Dextrin → 6 D-Glucose  (cytosol)
   Genes: MAHDIM_04270

12. maltose glucohydrolase, EC 3.2.1.20
   H2O + alpha-Maltose → 2 ALPHA-D-GLUCOSE  (cytosol)
   Genes: MAHDIM_04270

13. ATP:alpha-D-glucose 6-phosphotransferase, EC 2.7.1.1, 2.7.1.2
   ATP + ALPHA-D-GLUCOSE → H+ + ADP + 6-O-phosphonato-alpha-D-glucopyranose  (cytosol)
   Genes: MAHDIM_11645

14. maltose glucohydrolase, EC 3.2.1.20
   H2O + beta-Maltose → 2 ALPHA-D-GLUCOSE  (cytosol)
   Genes: MAHDIM_04270

15. sucrose glucohydrolase, EC 3.2.1.20
   H2O + Sucrose → beta-D-Glucose + D-Fructose  (cytosol)
   Genes: MAHDIM_04270

16. ATP:beta-D-glucose 6-phosphotransferase, EC 2.7.1.1, 2.7.1.2
   beta-D-Glucose + ATP → H+ + ADP + beta-D-Glucose 6-phosphate  (cytosol)
   Genes: MAHDIM_11645

17. sucrose glucohydrolase, EC 3.2.1.20
   H2O + Sucrose → D-Fructose + ALPHA-D-GLUCOSE  (cytosol)
   Genes: MAHDIM_04270

18. R06185, EC 2.4.1.1
   Phosphate + Dextrin → Glucose-1-phosphate + Amylose  (cytosol)
   Genes: MAHDIM_04265

19. maltodextrin glucosidase, EC 3.2.1.20
   3 H2O + Maltodextrin → 4 D-Glucose  (cytosol)
   Genes: MAHDIM_04270

Subsystem: glycogen degradation I